Transport, Outer Membrane Porin in Escherichia coli str. K-12 substr. MG1655 (part 1 of 2)
Subsystem of HMBS (BioSystemsUM/BioISO), a genome-scale metabolic model of Escherichia coli str. K-12 substr. MG1655. It holds 270 reactions and 7 genes.

- (R)-Propane-1,2-diol [extracellular] <-> (R)-Propane-1,2-diol [periplasm]. (R)-Propane-1,2-diol transport via diffusion (extracellular to periplasm), encoded by phoE or ompF or ompN or ompC.
- (S)-Propane-1,2-diol [extracellular] <-> (S)-Propane-1,2-diol [periplasm]. (S)-Propane-1,2-diol transport via diffusion (extracellular to periplasm), encoded by phoE or ompF or ompN or ompC.
- 2',3'-Cyclic AMP [extracellular] <-> 2',3'-Cyclic AMP [periplasm]. 23cAMP transport via diffusion (extracellular to periplasm), encoded by phoE or ompF or ompN or ompC.
- 2',3'-Cyclic CMP [extracellular] <-> 2',3'-Cyclic CMP [periplasm]. 23cCMP transport via diffusion (extracellular to periplasm), encoded by phoE or ompF or ompN or ompC.
- 2',3'-Cyclic GMP [extracellular] <-> 2',3'-Cyclic GMP [periplasm]. 23cGMP transport via diffusion (extracellular to periplasm), encoded by phoE or ompF or ompN or ompC.
- 2',3'-Cyclic UMP [extracellular] <-> 2',3'-Cyclic UMP [periplasm]. 23cUMP transport via diffusion (extracellular to periplasm), encoded by phoE or ompF or ompN or ompC.
- 2,3-diaminopropionate [extracellular] <-> 2,3-diaminopropionate [periplasm]. 2,3-diaminopropionate transport via diffusion, encoded by phoE or ompF or ompN or ompC.
- meso-2,6-Diaminoheptanedioate [extracellular] <-> meso-2,6-Diaminoheptanedioate [periplasm]. meso-2,6-Diaminoheptanedioate transport via diffusion (extracellular to periplasm), encoded by phoE or ompF or ompN or ompC.
- 3,4-Dihydroxyphenylacetaldehyde [extracellular] <-> 3,4-Dihydroxyphenylacetaldehyde [periplasm]. dihydroxyphenylacetaldehyde transport via diffusion (extracellular to periplasm), encoded by phoE or ompF or ompN or ompC.
- 3'-AMP [extracellular] <-> 3'-AMP [periplasm]. 3AMP transport via diffusion (extracellular to periplasm), encoded by phoE or ompF or ompN or ompC.
- 3'-cmp [extracellular] <-> 3'-cmp [periplasm]. 3CMP transport via diffusion (extracellular to periplasm), encoded by phoE or ompF or ompN or ompC.
- 3'-GMP [extracellular] <-> 3'-GMP [periplasm]. 3GMP transport via diffusion (extracellular to periplasm), encoded by ompF or ompN or ompC or phoE.
- 3-Hydroxypropanoate [extracellular] <-> 3-Hydroxypropanoate [periplasm]. 3-hydroxypropionate transport via diffusion (extracellular to periplasm), encoded by ompN or ompF or ompC or phoE.
- L-alanine-D-glutamate-meso-2,6-diaminoheptanedioate [extracellular] <-> L-alanine-D-glutamate-meso-2,6-diaminoheptanedioate [periplasm]. LalaDgluMdap (tripeptide) transport via diffusion (extracellular to periplasm), encoded by phoE or ompF or ompN or ompC.
- 3'-UMP [extracellular] <-> 3'-UMP [periplasm]. 3UMP transport via diffusion (extracellular to periplasm), encoded by phoE or ompF or ompN or ompC.
- 4-Hydroxyphenylacetaldehyde [extracellular] <-> 4-Hydroxyphenylacetaldehyde [periplasm]. 4-hydroxyphenylacetaldehyde transport via diffusion (extracellular to periplasm), encoded by phoE or ompF or ompN or ompC.
- L-alanine-D-glutamate-meso-2,6-diaminoheptanedioate-D-alanine [extracellular] <-> L-alanine-D-glutamate-meso-2,6-diaminoheptanedioate-D-alanine [periplasm]. LalaDgluMdapDala (pentapeptide) transport via diffusion (extracellular to periplasm), encoded by phoE or ompF or ompN or ompC.
- 5-Dehydro-D-gluconate [extracellular] <-> 5-Dehydro-D-gluconate [periplasm]. 5-Dehydro-D-gluconate transport via diffusion (extracellular to periplasm), encoded by phoE or ompF or ompC or ompN.
- 5-Methylthio-D-ribose [extracellular] <-> 5-Methylthio-D-ribose [periplasm]. 5-Methylthio-D-ribose transport via proton diffusion (extracellular to periplasm), encoded by ompN or ompF or ompC or phoE.
- 4-Aminobutanoate [extracellular] <-> 4-Aminobutanoate [periplasm]. 4-aminobutyrate transport via diffusion (extracellular to periplasm), encoded by phoE or ompF or ompN or ompC.
- Acetoacetate [extracellular] <-> Acetoacetate [periplasm]. acetoacetate transport via diffusion (extracellular to periplasm), encoded by phoE or ompF or ompN or ompC.
- Acetaldehyde [extracellular] <-> Acetaldehyde [periplasm]. acetaldehyde transport via diffusion (extracellular to periplasm), encoded by phoE or ompF or ompN or ompC.
- N-Acetyl-D-galactosamine 1-phosphate [extracellular] <-> N-Acetyl-D-galactosamine 1-phosphate [periplasm]. N-acetyl-D-galactosamine 1-phosphate transport via diffusion (extracellular to periplasm), encoded by phoE or ompF or ompN or ompC.
- N-Acetyl-D-galactosamine [extracellular] <-> N-Acetyl-D-galactosamine [periplasm]. N-acetyl-D-galactosamine transport via diffusion (extracellular to periplasm), encoded by phoE or ompF or ompN or ompC.
- N-Acetyl-D-glucosamine 1-phosphate [extracellular] <-> N-Acetyl-D-glucosamine 1-phosphate [periplasm]. N-acetyl-D-glucosamine 1-phosphate transport via diffusion (extracellular to periplasm), encoded by phoE or ompF or ompN or ompC.
- N-Acetyl-D-glucosamine [extracellular] <-> N-Acetyl-D-glucosamine [periplasm]. N-Acetyl-D-glucosamine transport via diffusion (extracellular to periplasm), encoded by phoE or ompF or ompN or ompC.
- N-Acetyl-D-mannosamine [extracellular] <-> N-Acetyl-D-mannosamine [periplasm]. N-acetyl-D-mannosamine transport via diffusion (extracellular to periplasm), encoded by phoE or ompF or ompN or ompC.
- N-Acetylmuramate [extracellular] -> N-Acetylmuramate [periplasm]. N-acetylmuramate transport via diffusion (extracellular to periplasm), encoded by phoE or ompF or ompN or ompC.
- O-Acetyl-L-serine [extracellular] <-> O-Acetyl-L-serine [periplasm]. O-Acetyl-L-serine transport via diffusion (extracellular to periplasm), encoded by ompN or ompC or phoE or ompF.
- Acetate [extracellular] <-> Acetate [periplasm]. Acetate transport via diffusion (extracellular to periplasm), encoded by phoE or ompF or ompN or ompC.
- Adenine [extracellular] <-> Adenine [periplasm]. adenine transport via diffusion (extracellular to periplasm), encoded by phoE or ompF or ompN or ompC.
- Agmatine [extracellular] <-> Agmatine [periplasm]. agmatine transport via diffusion (extracellular to periplasm), encoded by phoE or ompF or ompN or ompC.
- 2-Oxoglutarate [extracellular] <-> 2-Oxoglutarate [periplasm]. alpha-ketoglutarate transport via diffusion (extracellular to periplasm), encoded by phoE or ompF or ompN or ompC.
- D-Alanyl-D-alanine [extracellular] <-> D-Alanyl-D-alanine [periplasm]. D-alanyl-D-alanine (DalaDala) transport via diffusion (extracellular to periplasm), encoded by phoE or ompF or ompN or ompC.
- L-Alanine [extracellular] <-> L-Alanine [periplasm]. L-alanine transport via diffusion (extracellular to periplasm), encoded by phoE or ompF or ompN or ompC.
- Allantoin [extracellular] <-> Allantoin [periplasm]. allantoin transport via diffusion (extracellular to periplasm), encoded by phoE or ompF or ompN or ompC.
- D-Allose [extracellular] <-> D-Allose [periplasm]. Allose transport via diffusion (extracellular to periplasm), encoded by phoE or ompF or ompN or ompC.
- AMP [extracellular] <-> AMP [periplasm]. AMP transport via diffusion (extracellular to periplasm), encoded by ompC or ompF or ompN or phoE.
- N-Acetyl-D-glucosamine(anhydrous)N-Acetylmuramic acid [extracellular] <-> N-Acetyl-D-glucosamine(anhydrous)N-Acetylmuramic acid [periplasm]. GlcNAc-anhMurNAc transport via diffusion (extracellular to periplasm), encoded by phoE or ompF or ompN or ompC.
- Arbutin [extracellular] -> Arbutin [periplasm]. arbutin transport via diffusion (extracellular to periplasm), encoded by ompC or ompN or phoE or ompF.
- L-Arabinose [extracellular] <-> L-Arabinose [periplasm]. L-arabinose transport via diffusion (extracellular to periplasm), encoded by phoE or ompF or ompN or ompC.
- L-Arginine [extracellular] <-> L-Arginine [periplasm]. L-arginine transport via diffusion (extracellular to periplasm), encoded by phoE or ompF or ompN or ompC.
- L-Ascorbate [extracellular] <-> L-Ascorbate [periplasm]. L-ascorbate transport via diffusion (extracellular to periplasm), encoded by phoE or ompF or ompN or ompC.
- L-Asparagine [extracellular] <-> L-Asparagine [periplasm]. L-asparagine transport via diffusion (extracellular to periplasm), encoded by phoE or ompF or ompN or ompC.
- arsenite [extracellular] <-> arsenite [periplasm]. arsenite transport via diffusion (extracellular to periplasm), encoded by phoE or ompF or ompN or ompC.
- L-Aspartate [extracellular] <-> L-Aspartate [periplasm]. L-aspartate transport via diffusion (extracellular to periplasm), encoded by phoE or ompF or ompN or ompC.
- beta-Alanine [extracellular] <-> beta-Alanine [periplasm]. beta-alanine transport via diffusion (extracellular to periplasm), encoded by phoE or ompF or ompN or ompC.
- Biotin [extracellular] <-> Biotin [periplasm]. Biotin transport via diffusion (extracellular to periplasm), encoded by ompC or ompN or phoE or ompF.
- butanesulfonate [extracellular] <-> butanesulfonate [periplasm]. butanesulfonate transport via diffusion (extracellular to periplasm), encoded by phoE or ompF or ompN or ompC.
- Butyrate (n-C4:0) [extracellular] <-> Butyrate (n-C4:0) [periplasm]. Butyrate transport via diffusion (extracellular to periplasm), encoded by phoE or ompF or ompN or ompC.
- Calcium [extracellular] <-> Calcium [periplasm]. calcium (Ca+2) transport via diffusion (extracellular to periplasm) (EC 3.6.3.8), encoded by phoE or ompF or ompN or ompC.
- Cadmium [extracellular] <-> Cadmium [periplasm]. cadmium (Cd+2) transport via diffusion (extracellular to periplasm), encoded by phoE or ompF or ompN or ompC.
- Cys-Gly [extracellular] <-> Cys-Gly [periplasm]. L-Cysteinylglycine transport via diffusion (extracellular to periplasm), encoded by phoE or ompF or ompN or ompC.
- Choline [extracellular] <-> Choline [periplasm]. choline transport via diffusion (extracellular to periplasm), encoded by phoE or ompF or ompN or ompC.
- N,N'-diacetylchitobiose [extracellular] <-> N,N'-diacetylchitobiose [periplasm]. chitobiose transport via diffusion (extracellular to periplasm), encoded by ompC or ompF or ompN or phoE.
- Citrate [extracellular] <-> Citrate [periplasm]. citrate transport via diffusion (extracellular to periplasm), encoded by phoE or ompF or ompN or ompC.
- Chloride [extracellular] <-> Chloride [periplasm]. chloride (Cl-1) transport via diffusion (extracellular to periplasm), encoded by phoE or ompF or ompN or ompC.
- CMP [extracellular] <-> CMP [periplasm]. CMP transport via diffusion (extracellular to periplasm), encoded by phoE or ompF or ompN or ompC.
- Chloramphenicol [extracellular] <-> Chloramphenicol [periplasm]. Chloramphenicol transport via diffusion (extracellular to periplasm), encoded by ompN or ompC or ompF or phoE.
- CO2 [extracellular] <-> CO2 [periplasm]. CO2 transport via diffusion (extracellular to periplasm), encoded by phoE or ompF or ompN or ompC.
- Co2+ [extracellular] <-> Co2+ [periplasm]. cobalt (Co+2) transport via diffusion (extracellular to periplasm), encoded by phoE or ompF or ompN or ompC.
- D-Carnitine [extracellular] <-> D-Carnitine [periplasm]. D-carnitine transport via diffusion (extracellular to periplasm), encoded by ompN or ompC or ompF or phoE.
- L-Carnitine [extracellular] <-> L-Carnitine [periplasm]. L-carnitine transport via diffusion (extracellular to periplasm), encoded by phoE or ompF or ompN or ompC.
- Cytosine [extracellular] <-> Cytosine [periplasm]. cytosine transport via diffusion (extracellular to periplasm), encoded by phoE or ompF or ompN or ompC.
- Cu2+ [extracellular] <-> Cu2+ [periplasm]. copper (Cu+2) transport via diffusion (extracellular to periplasm), encoded by ompC or phoE or ompF or ompN.
- Cu+ [extracellular] <-> Cu+ [periplasm]. copper (Cu+1) transport via diffusion (extracellular to periplasm), encoded by phoE or ompF or ompN or ompC.
- Hydrogen cyanide [extracellular] <-> Hydrogen cyanide [periplasm]. Cyanide transport via diffusion (extracellular to periplasm), encoded by phoE or ompF or ompN or ompC.
- Cyanate [extracellular] <-> Cyanate [periplasm]. Cyanate transport via diffusion (extracellular to periplasm), encoded by phoE or ompF or ompN or ompC.
- D-Cysteine [extracellular] <-> D-Cysteine [periplasm]. D-cysteine transport via diffusion (extracellular to periplasm), encoded by phoE or ompF or ompN or ompC.
- L-Cysteine [extracellular] <-> L-Cysteine [periplasm]. L-cysteine transport via diffusion (extracellular to periplasm), encoded by phoE or ompF or ompN or ompC.
- Cytidine [extracellular] <-> Cytidine [periplasm]. cytidine transport via diffusion (extracellular to periplasm), encoded by phoE or ompF or ompN or ompC.
- D-Lactate [extracellular] <-> D-Lactate [periplasm]. D-lactate transport via diffusion (extracellular to periplasm), encoded by phoE or ompF or ompN or ompC.
- D-Alanine [extracellular] <-> D-Alanine [periplasm]. D-Alanine transport via diffusion (extracellular to periplasm), encoded by phoE or ompF or ompN or ompC.
- dAMP [extracellular] <-> dAMP [periplasm]. dAMP transport via diffusion (extracellular to periplasm), encoded by phoE or ompF or ompN or ompC.
- 1,5-Diaminopentane [extracellular] <-> 1,5-Diaminopentane [periplasm]. 1,5-Diaminopentane transport via diffusion (extracellular to periplasm), encoded by phoE or ompF or ompN or ompC.
- Decanoate (n-C10:0) [extracellular] <-> Decanoate (n-C10:0) [periplasm]. Decanoate transport via diffusion (extracellular to periplasm), encoded by phoE or ompF or ompN or ompC.
- dCMP [extracellular] <-> dCMP [periplasm]. dCMP transport via diffusion (extracellular to periplasm), encoded by phoE or ompF or ompN or ompC.
- 2-Dehydro-3-deoxy-D-gluconate [extracellular] <-> 2-Dehydro-3-deoxy-D-gluconate [periplasm]. 2-dehydro-3-deoxy-D-gluconate transport via diffusion (extracellular to periplasm), encoded by ompF or ompN or ompC or phoE.
- dGMP [extracellular] <-> dGMP [periplasm]. dGMP transport via diffusion (extracellular to periplasm), encoded by phoE or ompF or ompN or ompC.
- Deoxyguanosine [extracellular] <-> Deoxyguanosine [periplasm]. deoxyguanosine transport via diffusion (extracellular to periplasm), encoded by phoE or ompF or ompN or ompC.
- Dihydroxyacetone [extracellular] <-> Dihydroxyacetone [periplasm]. Dihydroxyacetone transport via diffusion (extracellular to periplasm), encoded by phoE or ompF or ompN or ompC.
- dIMP [extracellular] <-> dIMP [periplasm]. dIMP transport via diffusion (extracellular to periplasm), encoded by phoE or ompF or ompN or ompC.
- Deoxyinosine [extracellular] <-> Deoxyinosine [periplasm]. deoxyinosine transport via diffusion (extracellular to periplasm), encoded by phoE or ompF or ompN or ompC.
- Dimethyl sulfoxide [extracellular] <-> Dimethyl sulfoxide [periplasm]. Dimethyl sulfoxide transport via diffusion (extracellular to periplasm), encoded by phoE or ompF or ompN or ompC.
- Dimethyl sulfide [extracellular] <-> Dimethyl sulfide [periplasm]. Dimethyl sulfide transport via diffusion (extracellular to periplasm), encoded by phoE or ompF or ompN or ompC.
- Dopamine [extracellular] <-> Dopamine [periplasm]. dopamine transport via diffusion (extracellular to periplasm), encoded by phoE or ompF or ompN or ompC.
- doxorubicin [extracellular] <-> doxorubicin [periplasm]. Doxorubicin transport via diffusion (extracellular to periplasm), encoded by ompN or ompC or ompF or phoE.
- D-Serine [extracellular] <-> D-Serine [periplasm]. D-serine transport via diffusion (extracellular to periplasm), encoded by phoE or ompF or ompN or ompC.
- dTMP [extracellular] <-> dTMP [periplasm]. dTMP transport via diffusion (extracellular to periplasm), encoded by phoE or ompF or ompN or ompC.
- dUMP [extracellular] <-> dUMP [periplasm]. dUMP transport via diffusion (extracellular to periplasm), encoded by phoE or ompF or ompN or ompC.
- Ethanolamine [extracellular] <-> Ethanolamine [periplasm]. ethanolamine transport via diffusion (extracellular), encoded by phoE or ompF or ompN or ompC.
- ethanesulfonate [extracellular] <-> ethanesulfonate [periplasm]. ethanesulfonate transport via diffusion (extracellular to periplasm), encoded by phoE or ompF or ompN or ompC.
- Ethanol [extracellular] <-> Ethanol [periplasm]. ethanol transport via diffusion (extracellular to periplasm), encoded by phoE or ompF or ompN or ompC.
- D-Fructose 6-phosphate [extracellular] <-> D-Fructose 6-phosphate [periplasm]. fructose 6-phosphate transport via diffusion (extracellular to periplasm), encoded by phoE or ompF or ompN or ompC.
- Formaldehyde [extracellular] <-> Formaldehyde [periplasm]. formaldehyde transport via diffusion (extracellular to periplasm), encoded by phoE or ompF or ompN or ompC.
- Fe2+ [extracellular] <-> Fe2+ [periplasm]. iron (II) transport via diffusion (extracellular to periplasm), encoded by phoE or ompF or ompN or ompC.
- Fe3+ [extracellular] <-> Fe3+ [periplasm]. iron (III) transport via diffusion (extracellular to periplasm), encoded by phoE or ompF or ompN or ompC.
- Formate [extracellular] <-> Formate [periplasm]. formate transport via diffusion (extracellular to periplasm), encoded by phoE or ompF or ompN or ompC.
- fructoselysine [extracellular] <-> fructoselysine [periplasm]. fructoselysine transporter via diffusion (extracellular), encoded by phoE or ompF or ompN or ompC.
- D-Fructuronate [extracellular] <-> D-Fructuronate [periplasm]. D-fructuronate transport via diffusion (extracellular), encoded by phoE or ompF or ompN or ompC.
- D-Fructose [extracellular] <-> D-Fructose [periplasm]. D-fructose transport via diffusion (extracellular to periplasm), encoded by phoE or ompF or ompN or ompC.
- L-Fucose [extracellular] <-> L-Fucose [periplasm]. L-fucose transport via diffusion (extracellular to periplasm), encoded by phoE or ompF or ompN or ompC.
- Fumarate [extracellular] <-> Fumarate [periplasm]. Fumarate transport via diffusion (extracellular to periplasm), encoded by phoE or ompF or ompN or ompC.
- fusidic acid [extracellular] <-> fusidic acid [periplasm]. Fusidic acid transport via diffusion (extracellular to periplasm), encoded by ompN or ompC or ompF or phoE.
- D-Glucose 1-phosphate [extracellular] <-> D-Glucose 1-phosphate [periplasm]. D-glucose 1-phosphate transport via diffusion, encoded by phoE or ompF or ompN or ompC.
- sn-Glycero-3-phosphocholine [extracellular] <-> sn-Glycero-3-phosphocholine [periplasm]. glycero-3-phosphocholine transport via diffusion (extracellular to periplasm), encoded by phoE or ompF or ompN or ompC.
- sn-Glycero-3-phosphoethanolamine [extracellular] <-> sn-Glycero-3-phosphoethanolamine [periplasm]. glycero-3-phosphoethanolamine transport via diffusion (extracellular to periplasm), encoded by ompF or ompN or ompC or phoE.
- Glycerophosphoglycerol [extracellular] <-> Glycerophosphoglycerol [periplasm]. glycerophoglycerol transport via diffusion (extracellular to periplasm), encoded by phoE or ompF or ompN or ompC.
- sn-Glycero-3-phospho-1-inositol [extracellular] <-> sn-Glycero-3-phospho-1-inositol [periplasm]. glycero-3-phospho-1-inositol transport via diffusion (extracellular to periplasm), encoded by phoE or ompF or ompN or ompC.
- Glycerophosphoserine [extracellular] <-> Glycerophosphoserine [periplasm]. glycerophosphserine transport via diffusion (extracellular to periplasm), encoded by phoE or ompF or ompN or ompC.
- D-Glucose 6-phosphate [extracellular] <-> D-Glucose 6-phosphate [periplasm]. glucose 6-phosphate transport via diffusion (extracellular to periplasm), encoded by phoE or ompF or ompN or ompC.
- alpha-D-Galactose 1-phosphate [extracellular] <-> alpha-D-Galactose 1-phosphate [periplasm]. D-galactose 1-phosphate transport via diffusion (extracellular to periplasm), encoded by phoE or ompF or ompN or ompC.
- beta D-Galactose [extracellular] <-> beta D-Galactose [periplasm]. beta D-galactose transport via diffusion (extracellular to periplasm), encoded by phoE or ompF or ompN or ompC.
- L-Galactonate [extracellular] <-> L-Galactonate [periplasm]. L-galactonate transport via diffusion (extracellular to periplasm), encoded by ompC or ompN or ompF or phoE.
- D-Galactonate [extracellular] <-> D-Galactonate [periplasm]. D-galactonate transport via diffusion (extracellular to periplasm), encoded by phoE or ompF or ompN or ompC.
- D-Galactarate [extracellular] <-> D-Galactarate [periplasm]. D-galactarte transport via diffusion (extracellular to periplasm), encoded by phoE or ompF or ompN or ompC.
- Galactitol [extracellular] <-> Galactitol [periplasm]. Galactitol transport via diffusion (extracellular to periplasm), encoded by phoE or ompF or ompN or ompC.
- D-Galacturonate [extracellular] <-> D-Galacturonate [periplasm]. D-galacturonate transport via diffusion (extracellular to periplasm), encoded by phoE or ompF or ompN or ompC.
- D-Galactose [extracellular] <-> D-Galactose [periplasm]. D-galactose transport via diffusion (extracellular to periplasm), encoded by phoE or ompF or ompN or ompC.
- D-Glucosamine 6-phosphate [extracellular] <-> D-Glucosamine 6-phosphate [periplasm]. D-glucosamine 6-phosphate transport via diffusion (extracellular to periplasm), encoded by phoE or ompF or ompN or ompC.
- D-Glucosamine [extracellular] <-> D-Glucosamine [periplasm]. D-glucosamine transport via diffusion (extracellular to periplasm), encoded by phoE or ompF or ompN or ompC.
- gamma-butyrobetaine [extracellular] <-> gamma-butyrobetaine [periplasm]. gamma-butyrobetaine transport via diffusion (extracellular to periplasm), encoded by phoE or ompF or ompN or ompC.
- GDP [extracellular] <-> GDP [periplasm]. GDP transport via diffusion (extracellular to periplasm), encoded by ompN or ompC or ompF or phoE.
- D-Gluconate [extracellular] <-> D-Gluconate [periplasm]. D-gluconate transport via diffusion (extracellular to periplasm), encoded by phoE or ompF or ompN or ompC.
- D-Glucarate [extracellular] <-> D-Glucarate [periplasm]. D-glucarate transport via diffusion (extracellular to periplasm), encoded by phoE or ompF or ompN or ompC.
- D-Glucuronate 1-phosphate [extracellular] <-> D-Glucuronate 1-phosphate [periplasm]. D-glucuronate 1-phosphate transport via diffusion (extracellular to periplasm), encoded by phoE or ompF or ompN or ompC.
- D-Glucuronate [extracellular] <-> D-Glucuronate [periplasm]. D-glucuronat transport via diffusion (extracellular to periplasm), encoded by phoE or ompF or ompN or ompC.
- D-Glucose [extracellular] <-> D-Glucose [periplasm]. glucose transport via diffusion (extracellular to periplasm), encoded by phoE or ompF or ompN or ompC.
- L-Glutamine [extracellular] <-> L-Glutamine [periplasm]. L-glutamine transport via diffusion (extracellular to periplasm), encoded by phoE or ompF or ompN or ompC.
- L-Glutamate [extracellular] <-> L-Glutamate [periplasm]. L-glutamate transport via diffusion (extracellular to periplasm), encoded by phoE or ompF or ompN or ompC.
- D-Glyceraldehyde [extracellular] <-> D-Glyceraldehyde [periplasm]. Glyceraldehyde transport via diffusion (extracellular to periplasm), encoded by phoE or ompF or ompN or ompC.
- Glycine betaine [extracellular] <-> Glycine betaine [periplasm]. Glycine betaine transport via diffusion (extracellular to periplasm), encoded by phoE or ompF or ompN or ompC.